# Cardiolipin Biosynthesis CL(a-13:0/15:0/24:0/i-24:0) (SMP0678775)

Organism: Rattus norvegicus
Category: Metabolite Pathway / Metabolic
Propagated by homology from SMP0232121

## Summary
Cardiolipin (CL) is an important component of the inner mitochondrial membrane where it constitutes about 20% of the total lipid composition. It is essential for the optimal function of numerous enzymes that are involved in mitochondrial energy metabolism (Wikipedia). Cardiolipin biosynthesis occurs mainly in the mitochondria, but there also exists an alternative synthesis route for CDP-diacylglycerol that takes place in the endoplasmic reticulum. This second route may supplement this pathway. All membrane-localized enzymes are coloured dark green in the image. First, dihydroxyacetone phosphate (or glycerone phosphate) from glycolysis is used by the cytosolic enzyme glycerol-3-phosphate dehydrogenase [NAD(+)] to synthesize sn-glycerol 3-phosphate. Second, the mitochondrial outer membrane enzyme glycerol-3-phosphate acyltransferase esterifies an acyl-group to the sn-1 position of sn-glycerol 3-phosphate to form 1-acyl-sn-glycerol 3-phosphate (lysophosphatidic acid or LPA). Third, the enzyme 1-acyl-sn-glycerol-3-phosphate acyltransferase converts LPA into phosphatidic acid (PA or 1,2-diacyl-sn-glycerol 3-phosphate) by esterifying an acyl-group to the sn-2 position of the glycerol backbone. PA is then transferred to the inner mitochondrial membrane to continue cardiolipin synthesis. Fourth, magnesium-dependent phosphatidate cytidylyltransferase catalyzes the conversion of PA into CDP-diacylglycerol. Fifth, CDP-diacylglycerol--glycerol-3-phosphate 3-phosphatidyltransferase synthesizes phosphatidylglycerophosphate (PGP). Sixth, phosphatidylglycerophosphatase and protein-tyrosine phosphatase dephosphorylates PGP to form phosphatidylglycerol (PG). Last, cardiolipin synthase catalyzes the synthesis of cardiolipin by transferring a phosphatidyl group from a second CDP-diacylglycerol to PG. It requires a divalent metal cation cofactor.

## References
PMID 15057822, PMID 22673903, PMID 15489334, PMID 15632090